A KEGG organism pathway
Organism: Mannheimia pernigra ZY170218 (Prokaryotes > Bacteria > other Gammaproteobacteria > Mannheimia)
Genes are placed on KEGG's reference pathway by orthology. The organism may not use every step.
Only part of this genome's gene assignments is listed here.

Reaction sequence 1 (genes listed for only part of it)
1) D-Glyceraldehyde 3-phosphate + Pyruvate <=> 1-Deoxy-D-xylulose 5-phosphate. Pyruvate + D-Glyceraldehyde 3-phosphate <=> 1-Deoxy-D-xylulose 5-phosphate + CO2 (R05636, EC 2.2.1.7). Catalysed by 1-deoxy-D-xylulose-5-phosphate synthase: GM695_04725.
2) 1-Deoxy-D-xylulose 5-phosphate => 2-C-Methyl-D-erythritol 4-phosphate. 2-C-Methyl-D-erythritol 4-phosphate + NADP+ <=> 1-Deoxy-D-xylulose 5-phosphate + NADPH + H+ (R05688, EC 1.1.1.267). Catalysed by 1-deoxy-D-xylulose-5-phosphate reductoisomerase: ispC (GM695_05830).
3) 2-C-Methyl-D-erythritol 4-phosphate => 4-(Cytidine 5'-diphospho)-2-C-methyl-D-erythritol. 2-C-Methyl-D-erythritol 4-phosphate + CTP <=> 4-(Cytidine 5'-diphospho)-2-C-methyl-D-erythritol + Diphosphate (R05633, EC 2.7.7.60). Catalysed by 2-C-methyl-D-erythritol 4-phosphate cytidylyltransferase: ispD (GM695_06210).
4) 4-(Cytidine 5'-diphospho)-2-C-methyl-D-erythritol => 2-Phospho-4-(cytidine 5'-diphospho)-2-C-methyl-D-erythritol. 4-(Cytidine 5'-diphospho)-2-C-methyl-D-erythritol + ATP <=> 2-Phospho-4-(cytidine 5'-diphospho)-2-C-methyl-D-erythritol + ADP (R05634, EC 2.7.1.148). Catalysed by 4-diphosphocytidyl-2-C-methyl-D-erythritol kinase: ispE (GM695_09860).
5) 2-Phospho-4-(cytidine 5'-diphospho)-2-C-methyl-D-erythritol => 2-C-Methyl-D-erythritol 2,4-cyclodiphosphate. 2-Phospho-4-(cytidine 5'-diphospho)-2-C-methyl-D-erythritol <=> 2-C-Methyl-D-erythritol 2,4-cyclodiphosphate + CMP (R05637, EC 4.6.1.12). Catalysed by 2-C-methyl-D-erythritol 2,4-cyclodiphosphate synthase: ispF (GM695_06205).
6) 2-C-Methyl-D-erythritol 2,4-cyclodiphosphate => 1-Hydroxy-2-methyl-2-butenyl 4-diphosphate. 2-C-Methyl-D-erythritol 2,4-cyclodiphosphate + 2 Reduced ferredoxin <=> 1-Hydroxy-2-methyl-2-butenyl 4-diphosphate + H2O + 2 Oxidized ferredoxin (R08689, EC 1.17.7.1). Catalysed by (E)-4-hydroxy-3-methylbut-2-enyl-diphosphate synthase: ispG (GM695_00030). Alternatively: 1-Hydroxy-2-methyl-2-butenyl 4-diphosphate + H2O + Oxidized flavodoxin <=> 2-C-Methyl-D-erythritol 2,4-cyclodiphosphate + Reduced flavodoxin (R10859, EC 1.17.7.3). Catalysed by (E)-4-hydroxy-3-methylbut-2-enyl-diphosphate synthase: ispG.
7) 1-Hydroxy-2-methyl-2-butenyl 4-diphosphate => Isopentenyl diphosphate. 1-Hydroxy-2-methyl-2-butenyl 4-diphosphate + 2 Reduced ferredoxin + 2 H+ <=> Isopentenyl diphosphate + 2 Oxidized ferredoxin + H2O (R05884, EC 1.17.7.4). Catalysed by 4-hydroxy-3-methylbut-2-en-1-yl diphosphate reductase: ispH (GM695_01415).
8) Isopentenyl diphosphate <=> Dimethylallyl diphosphate. Reaction R01123.

Reaction sequence 2 (genes listed for only part of it)
1) Dimethylallyl diphosphate + Isopentenyl diphosphate => Geranyl diphosphate. Dimethylallyl diphosphate + Isopentenyl diphosphate <=> Diphosphate + Geranyl diphosphate (R01658, EC 2.5.1.1). Catalysed by farnesyl diphosphate synthase: ispA (GM695_08550).
2) Geranyl diphosphate + Isopentenyl diphosphate => trans,trans-Farnesyl diphosphate. Geranyl diphosphate + Isopentenyl diphosphate <=> Diphosphate + trans,trans-Farnesyl diphosphate (R02003, EC 2.5.1.10). Catalysed by farnesyl diphosphate synthase: ispA.
3) trans,trans-Farnesyl diphosphate + Isopentenyl diphosphate => Geranylgeranyl diphosphate. Reaction R02061.

Further reactions
- trans-Anhydromevalonate 5-phosphate => Isopentenyl phosphate. trans-Anhydromevalonate 5-phosphate <=> Isopentenyl phosphate + CO2 (R12895, EC 4.1.1.126). Catalysed by flavin prenyltransferase: GM695_07145.
- 1-Hydroxy-2-methyl-2-butenyl 4-diphosphate => Dimethylallyl diphosphate. Dimethylallyl diphosphate + 2 Oxidized ferredoxin + H2O <=> 1-Hydroxy-2-methyl-2-butenyl 4-diphosphate + 2 Reduced ferredoxin + 2 H+ (R08210, EC 1.17.7.4). Catalysed by 4-hydroxy-3-methylbut-2-en-1-yl diphosphate reductase: ispH.
- trans,trans-Farnesyl diphosphate => di-trans,poly-cis-Undecaprenyl diphosphate. trans,trans-Farnesyl diphosphate + 8 Isopentenyl diphosphate <=> di-trans,poly-cis-Undecaprenyl diphosphate + 8 Diphosphate (R06447, EC 2.5.1.31). Catalysed by undecaprenyl diphosphate synthase: uppS (GM695_06160).
- trans,trans-Farnesyl diphosphate => all-trans-Octaprenyl diphosphate. trans,trans-Farnesyl diphosphate + 5 Isopentenyl diphosphate <=> all-trans-Octaprenyl diphosphate + 5 Diphosphate (R09248, EC 2.5.1.90). Catalysed by octaprenyl-diphosphate synthase: ispB (GM695_00730).

This pathway is Terpenoid backbone biosynthesis - Mannheimia pernigra ZY170218.
KEGG pathway mann00900
Class: Metabolism > Metabolism of terpenoids and polyketides
